Glutamate metabolism in Streptococcus agalactiae SS1218
Subsystem of AGORA2 Streptococcus agalactiae SS1218, a genome-scale metabolic model of Streptococcus agalactiae SS1218, version 2.01. It holds 5 reactions and 4 genes.

reaction | equation | compartment | EC | gene rule | PMID
glutamate racemase | D-Glutamate ⇌ L-glutamate | cytosol | 5.1.1.3 | 1266068.3.1396.peg | -
L-Alanine Transaminase | 2-Oxoglutarate + L-alanine ⇌ L-glutamate + Pyruvate | cytosol | 2.6.1.2 | 1266068.3.1467.peg | -
Glutamine Synthetase | ATP + L-glutamate + Ammonium → ADP + L-glutamine + H+ + phosphate | cytosol | 6.3.1.2 | 1266068.3.1555_18.peg | -
glutamate dehydrogenase (NADP) | L-glutamate + H2O + NADP+ ⇌ 2-Oxoglutarate + H+ + NADPH + Ammonium | cytosol | 1.4.1.4 | 1266068.3.1142_8.peg | -
1-pyrroline-5-carboxylate dehydrogenase | 1-Pyrroline-5-carboxylate + 2 H2O + NAD+ → L-glutamate + H+ + NADH | cytosol | 1.5.1.12 | - | -

Genes: 1266068.3.1467.peg, 1266068.3.1555_18.peg, 1266068.3.1142_8.peg, 1266068.3.1396.peg